One subsystem of 38289.55 (emmamglass/Bacterial_Pathogens_GENRE_Database), a genome-scale metabolic model of Corynebacterium jeikeium: 9 reactions and 6 genes.
The model file names no subsystems; reactions are grouped by the subsystem or pathway that their identifiers have in BiGG, VMH, KEGG or MetaCyc, so a group may be only a fragment of its pathway.
Gene identifiers with a prefix, such as rhj:HZY79_12550, appear to be sequence matches in KEGG and can belong to other species.

reaction | equation | compartment | EC | gene rule | PMID
NAD-dependent threonine 4-phosphate dehydrogenase | 4-(Phosphonooxy)-threonine + NAD <-> 2-Amino-3-oxo-4-phosphonooxybutyrate + NADH + H+ | cytosol | 1.1.1.262 | rhj:HZY79_12550 | -
rxn05116 | H+ + 2-Amino-3-oxo-4-phosphonooxybutyrate -> 3-Amino-2-oxopropyl phosphate + CO2 | cytosol | - | rhj:HZY79_12550 | -
O-Phospho-4-hydroxy-L-threonine phospho-lyase (adding water) | H2O + 4-(Phosphonooxy)-threonine -> 4-Hydroxy-L-threonine + Phosphate | cytosol | 4.2.3.1 | coa:DR71_357 | -
O-Phospho-4-hydroxy-L-threonine:2-oxoglutarate aminotransferase | 4-(Phosphonooxy)-threonine + 2-Oxoglutarate <-> 2-Oxo-3-hydroxy-4-phosphobutanoate + L-Glutamate | cytosol | 2.6.1.52 | coa:DR71_650 | -
R07456 | Pyridoxal phosphate + L-Glutamate -> L-Glutamine + Glyceraldehyde3-phosphate + D-Ribulose5-phosphate | cytosol | - | coa:DR71_2135 or coa:DR71_2133 | -
2.7.1.35 (Plastidal) | Pyridoxol + ATP <-> Pyridoxine phosphate + ADP + H+ | cytosol | 2.7.1.-, 2.7.1.35 | coa:DR71_1393 | -
2.7.1.35 (Plastidal) | PM + ATP <-> Pyridoxamine phosphate + ADP + H+ | cytosol | 2.7.1.35 | coa:DR71_1393 | -
Pyridoxine:NADP+ 4-oxidoreductase | Pyridoxol + NADP <-> NADPH + H+ + Pyridoxal | cytosol | 1.1.1.65 | - | -
Rxnbwi-11.D | Pyridoxal + ATP <-> ADP + Pyridoxal phosphate + H+ | cytosol | 2.7.1.35 | coa:DR71_1393 | -

Genes: rhj:HZY79_12550, coa:DR71_2135, coa:DR71_2133, coa:DR71_357, coa:DR71_650, coa:DR71_1393

Subsystem: Vitamin B6 metabolism